De Novo Triacylglycerol Biosynthesis TG(21:0/15:0/i-22:0) (SMP0109503, PW110546)

Organism: Bos taurus
Category: Metabolic

Description
A triglyceride (TG, triacylglycerol, TAG, or triacylglyceride) is an ester derived from glycerol and three fatty acids. Triglycerides are the main constituents of body fat in humans and other animals, as well as vegetable fat. They are also present in the blood to enable the bidirectional transference of adipose fat and blood glucose from the liver, and are a major component of human skin oils (Wikipedia). De novo biosynthesis of triglycerides is also known as the phosphatidic acid pathway, and it is mainly associated with the liver and adipose tissue. All membrane-localized enzymes are coloured dark green in the image. First, dihydroxyacetone phosphate (or glycerone phosphate) from glycolysis is used by the cytosolic enzyme glycerol-3-phosphate dehydrogenase [NAD(+)] to synthesize sn-glycerol 3-phosphate. Second, the mitochondrial outer membrane enzyme glycerol-3-phosphate acyltransferase esterifies an acyl-group to the sn-1 position of sn-glycerol 3-phosphate to form 1-acyl-sn-glycerol 3-phosphate (lysophosphatidic acid or LPA). The next three steps are localized to the endoplasmic reticulum membrane. The enzyme 1-acyl-sn-glycerol-3-phosphate acyltransferase converts LPA into phosphatidic acid (1,2-diacyl-sn-glycerol 3-phosphate) by esterifying an acyl-group to the sn-2 position of the glycerol backbone. Next, magnesium-dependent phosphatidate phosphatase catalyzes the conversion of phosphatidic acid into diacylglycerol. Last, the enzyme diacylglycerol O-acyltransferase synthesizes triacylglycerol from diacylglycerol and a fatty acyl-CoA.

Reactions
1. NADH + Dihydroxyacetone phosphate + Hydrogen Ion => NAD + Glycerol 3-phosphate; catalyst: Glycerol-3-phosphate dehydrogenase [NAD(+)], cytoplasmic (GPD1)
2. Heneicosanoyl-CoA + Glycerol 3-phosphate => Coenzyme A + LPA(21:0/0:0); catalyst: Dihydroxyacetone phosphate acyltransferase (GNPAT)
3. Transport: LPA(21:0/0:0) [Mitochondrial Outer Membrane] => LPA(21:0/0:0) [Endoplasmic Reticulum Membrane]
4. LPA(21:0/0:0) + Pentadecanoyl-CoA => Coenzyme A + PA(21:0/15:0); catalyst: 1-acyl-sn-glycerol-3-phosphate acyltransferase alpha (AGPAT1)
5. Water + PA(21:0/15:0) => DG(21:0/15:0/0:0) + Phosphate; catalyst: Lipin 1 (LPIN1)
6. DG(21:0/15:0/0:0) + Isodocosanoyl-CoA => Coenzyme A + TG(21:0/15:0/i-22:0); catalyst: Diacylglycerol O-acyltransferase 1 (DGAT1)

Linked pathways
Glycolysis via Dihydroxyacetone phosphate

Proteins
Glycerol-3-phosphate dehydrogenase [NAD(+)], cytoplasmic (GPD1, Q5EA88); Dihydroxyacetone phosphate acyltransferase (GNPAT, A4IF87); Lipin 1 (LPIN1, E1BPE8); Diacylglycerol O-acyltransferase 1 (DGAT1, Q8MK44); 1-acyl-sn-glycerol-3-phosphate acyltransferase alpha (AGPAT1, Q95JH2)

Metabolites
Coenzyme A; DG(21:0/15:0/0:0); Dihydroxyacetone phosphate; Glycerol 3-phosphate; Heneicosanoyl-CoA; Hydrogen Ion; Isodocosanoyl-CoA; LPA(21:0/0:0); NAD; NADH; PA(21:0/15:0); Pentadecanoyl-CoA; Phosphate; TG(21:0/15:0/i-22:0); Water